One subsystem of AGORA2 Staphylococcus aureus M0212, a genome-scale metabolic model of Staphylococcus aureus M0212, version 2.01: 74 reactions and 32 genes.

1. CDP-glycerol polyglycerophosphate glycerophosphotransferase
   N-Acetyl-beta-D-mannosaminyl-1,4-N-acetyl-D- glucosaminyldiphosphoundecaprenol + 45 CDPglycerol <=> 45 CMP + 45 H+ + Prenol-45n teichoic acid  (cytosol)
   Genes: UGE_RS06865 and unknown gene

2. D-alanine-polyphosphoribitol ligase
   45 D-alanine + 45 ATP + Prenol-45n teichoic acid => 45 AMP + 45 H2O + 45 Diphosphate + Prenol-45n teichoic acid-alanine substituted  (cytosol)
   Genes: UGE_RS08210 and UGE_RS08215 and UGE_RS08200 and UGE_RS08205

3. Teichoic acid D-alanine substituted export
   Peptidoglycan polymer (n-1 subunits) + Prenol-45n teichoic acid-alanine substituted <=> glycerol teichoic acid (n=45), linked, D-ala substituted + Undecaprenyl phosphate  (cytosol)
   Genes: (UGE_RS13305 or UGE_RS06860) and (UGE_RS13310 or UGE_RS06855)

4. UDP-N-acetylglucosamine:undecaprenylphosphate N-acetylglucosamine -1-phosphate transferase, EC 2.7.8.33
   UDP-N-acetyl-alpha-D-glucosamine(2-) + Undecaprenyl phosphate => UMP + Undecaprenyl diphospho N-acetyl-glucosamine  (cytosol)
   Genes: UGE_RS07400

5. Minor teichoic acid synthesis (n=30)
   H2O + 30 UDP-N-acetyl-D-galactosamine(2-) + 30 UDPglucose <=> minor teichoic acid (acetylgalactosamine glucose phosphate, n=30) + 30 UDP + 30 UMP  (cytosol)

6. teichuronic acid n=45 unlinked GalNAc-GlcA repeated
   45 UDP-N-acetyl-D-galactosamine(2-) + 45 UDP-D-glucuronate <=> 45 H+ + teichuronic acid (GlcA + GalNac, 45 repeating unit) + 45 UDP + 45 UMP  (cytosol)
   Genes: unknown genes and UGE_RS04415 and unknown gene

7. phospho-N-acetylmuramoyl-pentapeptide-transferase (gamma-glutamate), EC 2.7.8.13
   UDP-N-acetylmuramoyl-L-alanyl-gamma-D-glutamyl-L-lysyl-D-alanyl-D-alanine + Undecaprenyl phosphate => Undecaprenyl-diphospho-N-acetylmuramoyl-L-alanyl-gamma-D-glutamyl-L-lysyl-D-alanyl-D-alanine + UMP  (cytosol)
   Genes: UGE_RS09745

8. UDP-N-acetylglucosamine-N-acetylmuramyl-(pentapeptide)pyrophosphoryl-undecaprenol N-acetylglucosamine transferase, EC 2.4.1.227
   Undecaprenyl-diphospho-N-acetylmuramoyl-L-alanyl-gamma-D-glutamyl-L-lysyl-D-alanyl-D-alanine + UDP-N-acetyl-alpha-D-glucosamine(2-) => H+ + Undecaprenyl-diphospho-N-acetylmuramoyl-(N-acetylglucosamine)-L-alanyl-gamma-D-glutamyl-L-lysyl-D-alanyl-D-alanine + UDP  (cytosol)
   Genes: UGE_RS10915

9. glutamine synthetase (uaaGgla), EC 6.3.1.2
   ATP + Ammonium + Undecaprenyl-diphospho-N-acetylmuramoyl-(N-acetylglucosamine)-L-alanyl-gamma-D-glutamyl-L-lysyl-D-alanyl-D-alanine => ADP + H+ + phosphate + Undecaprenyl-diphospho-N-acetylmuramoyl-(N-acetylglucosamine)-L-alanyl-D-isoglutaminyl-L-lysyl-D-alanyl-D-alanine  (cytosol)
   Genes: UGE_RS10375

10. phospho-N-acetylmuramoyl-pentapeptide-transferase (meso-2,6-diaminopimelate), EC 2.7.8.13
   Undecaprenyl phosphate + UDP-N-acetylmuramoyl-L-alanyl-D-glutamyl-meso-2,6-diaminopimeloyl-D-alanyl-D-alanine => Undecaprenyl-diphospho-N-acetylmuramoyl-L-alanyl-D-glutamyl-meso-2,6-diaminopimeloyl-D-alanyl-D-alanine + UMP  (cytosol)
   Genes: UGE_RS09745

11. UDP-N-acetylglucosamine-N-acetylmuramyl-(pentapeptide)pyrophosphoryl-undecaprenol N-acetylglucosamine transferase, EC 2.4.1.227
   UDP-N-acetyl-alpha-D-glucosamine(2-) + Undecaprenyl-diphospho-N-acetylmuramoyl-L-alanyl-D-glutamyl-meso-2,6-diaminopimeloyl-D-alanyl-D-alanine => H+ + Undecaprenyl-diphospho-N-acetylmuramoyl-(N-acetylglucosamine)-L-ala-D-glu-meso-2,6-diaminopimeloyl-D-ala-D-ala + UDP  (cytosol)
   Genes: UGE_RS10915

12. glutamine synthetase (uaagmda), EC 6.3.1.2
   ATP + Ammonium + Undecaprenyl-diphospho-N-acetylmuramoyl-(N-acetylglucosamine)-L-ala-D-glu-meso-2,6-diaminopimeloyl-D-ala-D-ala => ADP + H+ + phosphate + Undecaprenyl-diphospho-N-acetylmuramoyl-(N-acetylglucosamine)-L-alanyl-D-glutaminyl-meso-2,6-diaminopimeloyl-D-alanyl-D-alanine  (cytosol)
   Genes: UGE_RS10375

13. Peptidoglycan subunit synthesis
   Peptidoglycan polymer (n-1 subunits) + H+ + Undecaprenyl-diphospho-N-acetylmuramoyl-(N-acetylglucosamine)-L-ala-D-glu-meso-2,6-diaminopimeloyl-D-ala-D-ala => Peptidoglycan polymer (n subunits) + CO2 + Undecaprenyl diphosphate  (cytosol)
   Genes: UGE_RS11065 or UGE_RS12450

14. undecaprenyl-diphosphatase, EC 3.6.1.27
   H2O + Undecaprenyl diphosphate => H+ + phosphate + Undecaprenyl phosphate  (cytosol)
   Genes: UGE_RS07085

15. Teichoic acid glucose substituted export
   Peptidoglycan polymer (n-1 subunits) + Prenol-45n teichoic acid-glucose substituted <=> glycerol teichoic acid (n=45), linked, glucose substituted + Undecaprenyl phosphate  (cytosol)
   Genes: (UGE_RS06860 or UGE_RS13305) and (UGE_RS13310 or UGE_RS06855)

16. Teichoic acid unsubstituted export
   Peptidoglycan polymer (n-1 subunits) + Prenol-45n teichoic acid <=> glycerol teichoic acid (n=45), linked, unsubstituted + Undecaprenyl phosphate  (cytosol)
   Genes: (UGE_RS06855 or UGE_RS13310) and (UGE_RS13305 or UGE_RS06860)

17. Polyglycerol-phosphate alpha-glucosyltransferase
   Prenol-45n teichoic acid + 45 UDPglucose <=> 45 H+ + Prenol-45n teichoic acid-glucose substituted + 45 UDP  (cytosol)
   Genes: UGE_RS17950 or UGE_RS06500 or UGE_RS06505

18. glucosamine-1-phosphate N-acetyltransferase, EC 2.3.1.157
   Acetyl-CoA + D-Glucosamine 1-phosphate => N-Acetyl-D-glucosamine 1-phosphate + CoA + H+  (cytosol)
   Genes: 1158515.3.420_5_4.peg

19. glutamine synthetase (uaaAgld), EC 6.3.1.2
   ATP + Ammonium + Undecaprenyl-diphospho-N-acetylmuramoyl-(N-acetylglucosamine)-L-alanyl-D-glutamyl-L-lysyl-D-alanyl-D-alanine => ADP + H+ + phosphate + Undecaprenyl-diphospho-N-acetylmuramoyl-(N-acetylglucosamine)-L-alanyl-D-glutaminyl-L-lysyl-D-alanyl-D-alanine  (cytosol)
   Genes: UGE_RS10375

20. Hexadecanoyl(palmitoyl)-glycerol-3-phosphate O-acyltransferase
   Glycerol 3-phosphate + fa6coa,Iso-C16:0 CoA Isohexadecanoyl-CoA <=> 1-hexadecanoyl-sn-glycerol 3-phosphate + CoA  (cytosol)
   Genes: UGE_RS09975 and UGE_RS10600

21. isoheptadecanoyl-UDP-glucosyltransferase (monoglucosyl)
   1,2-Diisoheptadecanoyl-sn-glycerol + UDPglucose <=> H+ + Monoglucosyl-1,2 diisoheptadecanoylglycerol + UDP  (cytosol)
   Genes: UGE_RS08615

22. isoheptadecanoyl-UDP-glucosyltransferase (diglucosyl)
   Monoglucosyl-1,2 diisoheptadecanoylglycerol + UDPglucose <=> Diglucosyl-1,2 diisoheptadecanoylglycerol + H+ + UDP  (cytosol)
   Genes: UGE_RS08615

23. isoheptadecanoyl-lipoteichoic acid synthesis (n=24), linked, unsubstituted, EC 2.7.8.12
   24 CDPglycerol + Diglucosyl-1,2 diisoheptadecanoylglycerol <=> 24 CMP + 24 H+ + Isoheptadecanoyllipoteichoic acid (n=24), linked, unsubstituted  (cytosol)

24. Isoheptadecanoyl-lipoteichoic acid synthesis n=24 linked glucose substituted
   Isoheptadecanoyllipoteichoic acid (n=24), linked, unsubstituted + 24 UDPglucose <=> 24 H+ + Isoheptadecanoyllipoteichoic acid (n=24), linked, glucose substituted + 24 UDP  (cytosol)
   Genes: UGE_RS06505 or UGE_RS06500 or UGE_RS17950

25. Isoheptadecanoyl-lipoteichoic acid synthesis n=24 unlinked D-alanine substituted
   24 D-alanine + 24 ATP + Isoheptadecanoyllipoteichoic acid (n=24), linked, unsubstituted => 24 AMP + 24 H2O + Isoheptadecanoyllipoteichoic acid (n=24), linked, D-alanine substituted + 24 Diphosphate  (cytosol)
   Genes: UGE_RS08215

26. isoheptadecanoyl-lipoteichoic acid synthesis (n=24), linked, N-acetylglucosamine substituted, EC 2.7.8.-
   Isoheptadecanoyllipoteichoic acid (n=24), linked, unsubstituted + 24 UDP-N-acetyl-alpha-D-glucosamine(2-) <=> 24 H+ + Isoheptadecanoyllipoteichoic acid (n=24), linked, N-acetyl-D-glucosamine + 24 UDP  (cytosol)
   Genes: UGE_RS07400

27. isopentadecanoyl-UDP-glucosyltransferase (monoglucosyl)
   1,2-Diisopentadecanoyl-sn-glycerol + UDPglucose <=> H+ + Monoglucosyl-1,2 diisopentadecanoylglycerol + UDP  (cytosol)
   Genes: UGE_RS08615

28. isopentadecanoyl-UDP-glucosyltransferase (diglucosyl)
   Monoglucosyl-1,2 diisopentadecanoylglycerol + UDPglucose <=> Diglucosyl-1,2 diisopentadecanoylglycerol + H+ + UDP  (cytosol)
   Genes: UGE_RS08615

29. isotetradecanoyl-UDP-glucosyltransferase (monoglucosyl)
   1,2-Diisotetradecanoyl-sn-glycerol + UDPglucose <=> H+ + Monoglucosyl-1,2 diisotetradecanoylglycerol + UDP  (cytosol)
   Genes: UGE_RS08615

30. isotetradecanoyl-UDP-glucosyltransferase (diglucosyl)
   Monoglucosyl-1,2 diisotetradecanoylglycerol + UDPglucose <=> Diglucosyl-1,2 diisotetradecanoylglycerol + H+ + UDP  (cytosol)
   Genes: UGE_RS08615

31. isohexadecanoyl-UDP-glucosyltransferase (monoglucosyl)
   1,2-Diisohexadecanoyl-sn-glycerol + UDPglucose <=> H+ + Monoglucosyl-1,2 diisohexadecanoylglycerol + UDP  (cytosol)
   Genes: UGE_RS08615

32. isohexadecanoyl-UDP-glucosyltransferase (diglucosyl)
   Monoglucosyl-1,2 diisohexadecanoylglycerol + UDPglucose <=> Diglucosyl-1,2 diisohexadecanoylglycerol + H+ + UDP  (cytosol)
   Genes: UGE_RS08615

33. Myristoyl-UDP-glucosyltransferase monoglucosyl
   1,2-Diacyl-sn-glycerol (ditetradecanoyl, n-C14:0) + UDPglucose <=> H+ + Monoglucosyl-1,2 dimyristoylglycerol + UDP  (cytosol)
   Genes: UGE_RS08615

34. Myristoyl-UDP-glucosyltransferase diglucosyl
   Monoglucosyl-1,2 dimyristoylglycerol + UDPglucose <=> Diglucosyl-1,2 dimyristoylglycerol + H+ + UDP  (cytosol)
   Genes: UGE_RS08615

35. phosphoglucosamine mutase, EC 5.4.2.10
   D-Glucosamine 1-phosphate <=> D-Glucosamine 6-phosphate  (cytosol)
   Genes: 1158515.3.2102_3.peg or 1158515.3.2431_3.peg

36. Palmitoyl-UDP-glucosyltransferase monoglucosyl
   1,2-Diacyl-sn-glycerol (dihexadecanoyl, n-C16:0) + UDPglucose <=> H+ + Monoglucosyl-1,2 dipalmitoylglycerol + UDP  (cytosol)
   Genes: UGE_RS08615

37. Palmitoyl-UDP-glucosyltransferase diglucosyl
   Monoglucosyl-1,2 dipalmitoylglycerol + UDPglucose <=> Diglucosyl-1,2 dipalmitoylglycerol + H+ + UDP  (cytosol)
   Genes: UGE_RS08615

38. Stearoyl-glycerol-3-phosphate O-acyltransferase
   Glycerol 3-phosphate + Stearoyl-CoA (n-C18:0CoA) => 1-octadecanoyl-sn-glycerol 3-phosphate + CoA  (cytosol)
   Genes: UGE_RS10600 and UGE_RS09975

39. Stearoyl-UDP-glucosyltransferase monoglucosyl
   1,2-Diacyl-sn-glycerol (dioctadecanoyl, n-C18:0) + UDPglucose => H+ + Monoglucosyl-1,2 distearoylglycerol + UDP  (cytosol)
   Genes: UGE_RS08615

40. Stearoyl-UDP-glucosyltransferase diglucosyl
   Monoglucosyl-1,2 distearoylglycerol + UDPglucose => Diglucosyl-1,2 distearoylglycerol + H+ + UDP  (cytosol)
   Genes: UGE_RS08615

41. stearoyl-lipoteichoic acid synthesis (n=24), linked, unsubstituted, EC 2.7.8.12
   24 CDPglycerol + Diglucosyl-1,2 distearoylglycerol <=> 24 CMP + 24 H+ + Stearoyllipoteichoic acid (n=24), linked, unsubstituted  (cytosol)

42. Stearoyl-lipoteichoic acsd synthesis n=24 linked glucose substituted
   Stearoyllipoteichoic acid (n=24), linked, unsubstituted + 24 UDPglucose <=> 24 H+ + Stearoyllipoteichoic acid (n=24), linked, glucose substituted + 24 UDP  (cytosol)
   Genes: UGE_RS06505 or UGE_RS06500 or UGE_RS17950

43. Stearoyl-lipoteichoic acid synthesis n=24 unlinked D-alanine substituted
   24 D-alanine + 24 ATP + Stearoyllipoteichoic acid (n=24), linked, unsubstituted => 24 AMP + 24 H2O + 24 Diphosphate + Stearoyllipoteichoic acid (n=24), linked, D-alanine substituted  (cytosol)
   Genes: UGE_RS08215

44. stearoyl-lipoteichoic acid synthesis (n=24), linked, N-acetylglucosamine substituted, EC 2.7.8.-
   Stearoyllipoteichoic acid (n=24), linked, unsubstituted + 24 UDP-N-acetyl-alpha-D-glucosamine(2-) <=> 24 H+ + Stearoyllipoteichoic acid (n=24), linked, N-acetyl-D-glucosamine + 24 UDP  (cytosol)
   Genes: UGE_RS07400

45. Tetradecanoyl-CoA(myristoyl)-glycerol-3-phosphate O-acyltransferase
   Glycerol 3-phosphate + Tetradecanoyl-CoA (n-C14:0CoA) <=> 1-tetradecanoyl-sn-glycerol 3-phosphate + CoA  (cytosol)
   Genes: UGE_RS09975 and UGE_RS10600

46. anteisoheptadecanoyl-lipoteichoic acid synthesis (n=24), linked, unsubstituted, EC 2.7.8.12
   24 CDPglycerol + Diglucosyl-1,2 dianteisoheptadecanoylglycerol <=> Anteisoheptadecanoyllipoteichoic acid (n=24), linked, unsubstituted + 24 CMP + 24 H+  (cytosol)

47. Anteisoheptadecanoyl-lipoteichoic acid synthesis n=24 linked glucose substituted
   Anteisoheptadecanoyllipoteichoic acid (n=24), linked, unsubstituted + 24 UDPglucose <=> Anteisoheptadecanoyllipoteichoic acid (n=24), linked, glucose substituted + 24 H+ + 24 UDP  (cytosol)
   Genes: UGE_RS06500 or UGE_RS06505 or UGE_RS17950

48. Anteisoheptadecanoyl-lipoteichoic acid synthesis n=24 unlinked D-alanine substituted
   Anteisoheptadecanoyllipoteichoic acid (n=24), linked, unsubstituted + 24 D-alanine + 24 ATP => Anteisoheptadecanoyllipoteichoic acid (n=24), linked, D-alanine substituted + 24 AMP + 24 H2O + 24 Diphosphate  (cytosol)
   Genes: UGE_RS08215

49. anteisoheptadecanoyl-lipoteichoic acid synthesis (n=24), linked, N-acetylglucosamine substituted, EC 2.7.8.-
   Anteisoheptadecanoyllipoteichoic acid (n=24), linked, unsubstituted + 24 UDP-N-acetyl-alpha-D-glucosamine(2-) <=> Anteisoheptadecanoyllipoteichoic acid (n=24), linked, N-acetyl-D-glucosamine + 24 H+ + 24 UDP  (cytosol)
   Genes: UGE_RS07400

50. Myristoyl-lipoteichoic acid synthesis n=24 linked glucose substituted
   Myristoyllipoteichoic acid (n=24), linked, unsubstituted + 24 UDPglucose <=> 24 H+ + Myristoyllipoteichoic acid (n=24), linked, glucose substituted + 24 UDP  (cytosol)
   Genes: UGE_RS17950 or UGE_RS06505 or UGE_RS06500

51. Palmitoyl-lipoteichoic acid synthesis n=24 linked glucose substituted
   Palmitoyllipoteichoic acid (n=24), linked, unsubstituted + 24 UDPglucose <=> 24 H+ + Palmitoyllipoteichoic acid (n=24), linked, glucose substituted + 24 UDP  (cytosol)
   Genes: UGE_RS06505 or UGE_RS06500 or UGE_RS17950

52. Anteisopentadecanoyl-lipoteichoic acid synthesis n=24 linked glucose substituted
   Anteisopentadecanoyllipoteichoic acid (n=24), linked, unsubstituted + 24 UDPglucose <=> Anteisopentadecanoyllipoteichoic acid (n=24), linked, glucose substituted + 24 H+ + 24 UDP  (cytosol)
   Genes: UGE_RS06505 or UGE_RS06500 or UGE_RS17950

53. Isotetradecanoyl-lipoteichoic acid synthesis n=24 linked glucose substituted
   Isotetradecanoyllipoteichoic acid (n=24), linked, unsubstituted + 24 UDPglucose <=> 24 H+ + Isotetradecanoyllipoteichoic acid (n=24), linked, glucose substituted + 24 UDP  (cytosol)
   Genes: UGE_RS17950 or UGE_RS06500 or UGE_RS06505

54. Isopentadecanoyl-lipoteichoic acid synthesis n=24 linked glucose substituted
   Isopentadecanoyllipoteichoic acid (n=24), linked, unsubstituted + 24 UDPglucose <=> 24 H+ + Isopentadecanoyllipoteichoic acid (n=24), linked, glucose substituted + 24 UDP  (cytosol)
   Genes: UGE_RS17950 or UGE_RS06500 or UGE_RS06505

55. Isohexadecanoyl-lipoteichoic acid synthesis n=24 linked glucose substituted
   Isohexadecanoyllipoteichoic acid (n=24), linked, unsubstituted + 24 UDPglucose <=> 24 H+ + Isohexadecanoyllipoteichoic acid (n=24), linked, glucose substituted + 24 UDP  (cytosol)
   Genes: UGE_RS06500 or UGE_RS06505 or UGE_RS17950

56. Myristoyl-lipoteichoic acid synthesis n=24 unlinked D-alanine substituted
   24 D-alanine + 24 ATP + Myristoyllipoteichoic acid (n=24), linked, unsubstituted => 24 AMP + 24 H2O + Myristoyllipoteichoic acid (n=24), linked, D-alanine substituted + 24 Diphosphate  (cytosol)
   Genes: UGE_RS08215

57. Palmitoyl-lipoteichoic acid synthesis n=24 unlinked D-alanine substituted
   24 D-alanine + 24 ATP + Palmitoyllipoteichoic acid (n=24), linked, unsubstituted => 24 AMP + 24 H2O + Palmitoyllipoteichoic acid (n=24), linked, D-alanine substituted + 24 Diphosphate  (cytosol)
   Genes: UGE_RS08215

58. Anteisopentadecanoyl-lipoteichoic acid synthesis n=24 unlinked D-alanine substituted
   Anteisopentadecanoyllipoteichoic acid (n=24), linked, unsubstituted + 24 D-alanine + 24 ATP => Anteisopentadecanoyllipoteichoic acid (n=24), linked, D-alanine substituted + 24 AMP + 24 H2O + 24 Diphosphate  (cytosol)
   Genes: UGE_RS08215

59. Isotetradecanoyl-lipoteichoic acid synthesis n=24 unlinked D-alanine substituted
   24 D-alanine + 24 ATP + Isotetradecanoyllipoteichoic acid (n=24), linked, unsubstituted => 24 AMP + 24 H2O + Isotetradecanoyllipoteichoic acid (n=24), linked, D-alanine substituted + 24 Diphosphate  (cytosol)
   Genes: UGE_RS08215

60. Isopentadecanoyl-lipoteichoic acid synthesis n=24 unlinked D-alanine substituted
   24 D-alanine + 24 ATP + Isopentadecanoyllipoteichoic acid (n=24), linked, unsubstituted => 24 AMP + 24 H2O + Isopentadecanoyllipoteichoic acid (n=24), linked, D-alanine substituted + 24 Diphosphate  (cytosol)
   Genes: UGE_RS08215

61. Isohexadecanoyl-lipoteichoic acid synthesis n=24 unlinked D-alanine substituted
   24 D-alanine + 24 ATP + Isohexadecanoyllipoteichoic acid (n=24), linked, unsubstituted => 24 AMP + 24 H2O + Isohexadecanoyllipoteichoic acid (n=24), linked, D-alanine substituted + 24 Diphosphate  (cytosol)
   Genes: UGE_RS08215

62. myristoyl-lipoteichoic acid synthesis (n=24), linked, N-acetylglucosamine substituted, EC 2.7.8.-
   Myristoyllipoteichoic acid (n=24), linked, unsubstituted + 24 UDP-N-acetyl-alpha-D-glucosamine(2-) <=> 24 H+ + Myristoyllipoteichoic acid (n=24), linked, N-acetyl-D-glucosamine + 24 UDP  (cytosol)
   Genes: UGE_RS07400

63. palmitoyl-lipoteichoic acid synthesis (n=24), linked, N-acetylglucosamine substituted, EC 2.7.8.-
   Palmitoyllipoteichoic acid (n=24), linked, unsubstituted + 24 UDP-N-acetyl-alpha-D-glucosamine(2-) <=> 24 H+ + Palmitoyllipoteichoic acid (n=24), linked, N-acetyl-D-glucosamine + 24 UDP  (cytosol)
   Genes: UGE_RS07400

64. anteisopentadecanoyl-lipoteichoic acid synthesis (n=24), linked, N-acetylglucosamine substituted, EC 2.7.8.-
   Anteisopentadecanoyllipoteichoic acid (n=24), linked, unsubstituted + 24 UDP-N-acetyl-alpha-D-glucosamine(2-) <=> Anteisopentadecanoyllipoteichoic acid (n=24), linked, N-acetyl-D-glucosamine + 24 H+ + 24 UDP  (cytosol)
   Genes: UGE_RS07400

65. isotetradecanoyl-lipoteichoic acid synthesis (n=24), linked, N-acetylglucosamine substituted, EC 2.7.8.-
   Isotetradecanoyllipoteichoic acid (n=24), linked, unsubstituted + 24 UDP-N-acetyl-alpha-D-glucosamine(2-) <=> 24 H+ + Isotetradecanoyllipoteichoic acid (n=24), linked, N-acetyl-D-glucosamine + 24 UDP  (cytosol)
   Genes: UGE_RS07400

66. isopentadecanoyl-lipoteichoic acid synthesis (n=24), linked, N-acetylglucosamine substituted, EC 2.7.8.-
   Isopentadecanoyllipoteichoic acid (n=24), linked, unsubstituted + 24 UDP-N-acetyl-alpha-D-glucosamine(2-) <=> 24 H+ + Isopentadecanoyllipoteichoic acid (n=24), linked, N-acetyl-D-glucosamine + 24 UDP  (cytosol)
   Genes: UGE_RS07400

67. isohexadecanoyl-lipoteichoic acid synthesis (n=24), linked, N-acetylglucosamine substituted, EC 2.7.8.-
   Isohexadecanoyllipoteichoic acid (n=24), linked, unsubstituted + 24 UDP-N-acetyl-alpha-D-glucosamine(2-) <=> 24 H+ + Isohexadecanoyllipoteichoic acid (n=24), linked, N-acetyl-D-glucosamine + 24 UDP  (cytosol)
   Genes: UGE_RS07400

68. UDP-N-acetylenolpyruvoylglucosamine reductase, EC 1.1.1.158
   H+ + NADPH + UDP-N-acetyl-3-O-(1-carboxyvinyl)-D-glucosamine => NADP+ + UDP-N-acetylmuramate  (cytosol)
   Genes: UGE_RS07355

69. UDP-N-acetylmuramoyl-L-alanine synthetase, EC 6.3.2.8
   L-alanine + ATP + UDP-N-acetylmuramate => ADP + H+ + phosphate + UDP-N-acetylmuramoyl-L-alanine  (cytosol)
   Genes: UGE_RS12500

70. UDP-N-acetylmuramoyl-L-alanyl-D-glutamate synthetase, EC 6.3.2.9
   ATP + D-Glutamate + UDP-N-acetylmuramoyl-L-alanine => ADP + H+ + phosphate + UDP-N-acetylmuramoyl-L-alanyl-D-glutamate  (cytosol)
   Genes: UGE_RS09750

71. UDP-N-acetylmuramoyl-L-alanyl-D-glutamyl-meso-2,6-diaminopimelate synthetase, EC 6.3.2.13
   meso-2,6-Diaminoheptanedioate + ATP + UDP-N-acetylmuramoyl-L-alanyl-D-glutamate => ADP + H+ + phosphate + UDP-N-acetylmuramoyl-L-alanyl-D-gamma-glutamyl-meso-2,6-diaminopimelate  (cytosol)

72. UDP-N-acetylmuramoyl-L-alanyl-D-glutamyl-meso-2,6-diaminopimeloyl-D-alanyl-D-alanine synthetase, EC 6.3.2.15
   D-Alanyl-D-alanine + ATP + UDP-N-acetylmuramoyl-L-alanyl-D-gamma-glutamyl-meso-2,6-diaminopimelate => ADP + H+ + phosphate + UDP-N-acetylmuramoyl-L-alanyl-D-glutamyl-meso-2,6-diaminopimeloyl-D-alanyl-D-alanine  (cytosol)

73. Undecaprenyl diphosphate synthase, EC 2.5.1.31
   Farnesyl diphosphate + 8 Isopentenyl diphosphate => 8 Diphosphate + Undecaprenyl diphosphate  (cytosol)
   Genes: UGE_RS10135

74. URFGTT, EC 2.1.1.-
   2-Octaprenyl-6-methoxy-1,4-benzoquinone + S-Adenosyl-L-methionine => 2-Octaprenyl-3-methyl-6-methoxy-1,4-benzoquinone + S-Adenosyl-L-homocysteine + H+  (cytosol)
   Genes: 1158515.3.1429_13.peg or 1158515.3.213_13.peg

Genes: UGE_RS07400, UGE_RS08210, UGE_RS08215, UGE_RS08200, UGE_RS08205, UGE_RS06865, 1158515.3.420_5_4.peg, UGE_RS10375, UGE_RS09975, UGE_RS10600, UGE_RS08615, UGE_RS09745, UGE_RS11065, UGE_RS12450, 1158515.3.2102_3.peg, 1158515.3.2431_3.peg, UGE_RS17950, UGE_RS06500, UGE_RS06505, UGE_RS13305, UGE_RS06860, UGE_RS13310, UGE_RS06855, UGE_RS04415, UGE_RS10915, UGE_RS09750, UGE_RS12500, UGE_RS07355, UGE_RS07085, UGE_RS10135, 1158515.3.1429_13.peg, 1158515.3.213_13.peg

Subsystem: Cell wall biosynthesis